Pathway: Protein export - Enterobacteriaceae bacterium FGI 57
KEGG pathway ebf03060
Organism: Enterobacteriaceae bacterium FGI 57 (Prokaryotes > Bacteria > Enterobacteria > unclassified Enterobacteriaceae)
Derived from the reference map by orthology, which does not show that the pathway is active here.
Class: Genetic Information Processing > Folding, sorting and degradation

Genes:
- D782_0399: protein translocase subunit secY/sec61 alpha [K03076]
- D782_4293: preprotein translocase, SecE subunit [K03073]
- D782_0532: protein translocase, SecG subunit [K03075]
- D782_3448: protein-export membrane protein, SecD/SecF family [K03072]
- D782_3447: protein translocase subunit secF [K03074]
- D782_3449: protein translocase subunit yajC [K03210]
- D782_4546: preprotein translocase subunit YidC [K03217]
- D782_3772: preprotein translocase, SecA subunit [K03070; EC 7.4.2.8]
- D782_0114: protein translocase subunit secB [K03071]
- D782_3773: protein translocase subunit secM [K13301]
- D782_1066: signal recognition particle subunit FFH/SRP54 (srp54) [K03106; EC 3.6.5.4]
- D782_3381: Bacterial signal recognition particle RNA [K01983]
- D782_0254: signal recognition particle-docking protein FtsY [K03110]
- D782_4317: twin arginine-targeting protein translocase, TatA/E family [K03116]
- D782_4316: twin arginine-targeting protein translocase TatB [K03117]
- D782_4315: twin arginine targeting protein translocase subunit TatC [K03118]
- D782_3214: twin arginine-targeting protein translocase, TatA/E family [K03425]
- D782_1106: signal peptidase I [K03100; EC 3.4.21.89]
- D782_3842: signal peptidase II [K03101; EC 3.4.23.36]
